# Phenylalanine, tyrosine and tryptophan biosynthesis - Psychrobacter sp. P2G3
KEGG pathway pspg00400
Organism: Psychrobacter sp. P2G3 (Prokaryotes > Bacteria > other Gammaproteobacteria > Psychrobacter)
Genes are placed on KEGG's reference pathway by orthology. The organism may not use every step.
Class: Metabolism > Amino acid metabolism

## Tryptophan biosynthesis, chorismate => tryptophan (module M00023, complete in this genome)
1) Chorismate => Anthranilate. Chorismate + Ammonia <=> Anthranilate + Pyruvate + H2O (R00985, EC 4.1.3.27). Catalysed by anthranilate synthase component I: AK823_02515; anthranilate synthase component II: AK823_06155. Alternatively: Chorismate + L-Glutamine <=> Anthranilate + Pyruvate + L-Glutamate (R00986, EC 4.1.3.27). Catalysed by anthranilate synthase component I: AK823_02515; anthranilate synthase component II: AK823_06155.
2) Anthranilate <=> N-(5-Phospho-D-ribosyl)anthranilate. N-(5-Phospho-D-ribosyl)anthranilate + Diphosphate <=> Anthranilate + 5-Phospho-alpha-D-ribose 1-diphosphate (R01073, EC 2.4.2.18). Catalysed by anthranilate phosphoribosyltransferase: trpD (AK823_06150).
3) N-(5-Phospho-D-ribosyl)anthranilate <=> 1-(2-Carboxyphenylamino)-1-deoxy-D-ribulose 5-phosphate (R03509, EC 5.3.1.24). Catalysed by phosphoribosylanthranilate isomerase: AK823_02790.
4) 1-(2-Carboxyphenylamino)-1-deoxy-D-ribulose 5-phosphate <=> Indoleglycerol phosphate. 1-(2-Carboxyphenylamino)-1-deoxy-D-ribulose 5-phosphate <=> Indoleglycerol phosphate + CO2 + H2O (R03508, EC 4.1.1.48). Catalysed by indole-3-glycerol phosphate synthase: trpC (AK823_06145).
5) Indoleglycerol phosphate <=> L-Tryptophan. L-Serine + Indoleglycerol phosphate <=> L-Tryptophan + D-Glyceraldehyde 3-phosphate + H2O (R02722, EC 4.2.1.20). Catalysed by tryptophan synthase alpha chain: AK823_02805; tryptophan synthase beta chain: AK823_01185, AK823_02795.

## Phenylalanine biosynthesis, chorismate => phenylpyruvate => phenylalanine (module M00024, complete in this genome)
1) Chorismate <=> Prephenate (R01715, EC 5.4.99.5). Catalysed by chorismate mutase / prephenate dehydratase: AK823_06610.
2) Prephenate => Phenylpyruvate. Prephenate <=> Phenylpyruvate + H2O + CO2 (R01373, EC 4.2.1.51). Catalysed by chorismate mutase / prephenate dehydratase: AK823_06610.
3) Phenylpyruvate <=> L-Phenylalanine. L-Phenylalanine + 2-Oxoglutarate <=> Phenylpyruvate + L-Glutamate (R00694, EC 2.6.1.1, 2.6.1.57, 2.6.1.9). Catalysed by aspartate aminotransferase: AK823_09515; histidinol-phosphate aminotransferase: AK823_06615, AK823_09455, AK823_09460, AK823_12055; aromatic-amino-acid transaminase: AK823_05080.

## Tyrosine biosynthesis, chorismate => arogenate => tyrosine (module M00040, complete in this genome)
1) Chorismate <=> Prephenate. Reaction R01715 (AK823_06610), as in step 1 of module M00024.
2) Prephenate => L-Arogenate. Oxaloacetate + L-Arogenate <=> L-Aspartate + Prephenate (R01731, EC 2.6.1.57). Catalysed by aromatic-amino-acid transaminase: AK823_05080.
3) L-Arogenate => L-Tyrosine. L-Arogenate + NAD+ <=> L-Tyrosine + CO2 + NADH + H+ (R00732, EC 1.3.1.43). Catalysed by cyclohexadieny/prephenate dehydrogenase / 3-phosphoshikimate 1-carboxyvinyltransferase: AK823_06620.

## Shikimate pathway, phosphoenolpyruvate + erythrose-4P => chorismate (module M00022, partly present)
1) Phosphoenolpyruvate + D-Erythrose 4-phosphate => 2-Dehydro-3-deoxy-D-arabino-heptonate 7-phosphate. Phosphoenolpyruvate + D-Erythrose 4-phosphate + H2O <=> 2-Dehydro-3-deoxy-D-arabino-heptonate 7-phosphate + Orthophosphate (R01826, EC 2.5.1.54). Catalysed by 3-deoxy-7-phosphoheptulonate synthase: AK823_05795.
2) 2-Dehydro-3-deoxy-D-arabino-heptonate 7-phosphate => 3-Dehydroquinate. 2-Dehydro-3-deoxy-D-arabino-heptonate 7-phosphate <=> 3-Dehydroquinate + Orthophosphate (R03083, EC 4.2.3.4). Catalysed by 3-dehydroquinate synthase: AK823_11930.
3) 3-Dehydroquinate <=> 3-Dehydroshikimate. 3-Dehydroquinate <=> 3-Dehydroshikimate + H2O (R03084, EC 4.2.1.10). Catalysed by 3-dehydroquinate dehydratase II: AK823_05980.
4) 3-Dehydroshikimate <=> Shikimate. Shikimate + NADP+ <=> 3-Dehydroshikimate + NADPH + H+ (R02413, EC 1.1.1.25). Catalysed by shikimate dehydrogenase: AK823_00875.
5) Shikimate => Shikimate 3-phosphate. Reaction R02412. No gene is listed for this step.
6) Shikimate 3-phosphate <=> 5-O-(1-Carboxyvinyl)-3-phosphoshikimate. Phosphoenolpyruvate + Shikimate 3-phosphate <=> Orthophosphate + 5-O-(1-Carboxyvinyl)-3-phosphoshikimate (R03460, EC 2.5.1.19). Catalysed by cyclohexadieny/prephenate dehydrogenase / 3-phosphoshikimate 1-carboxyvinyltransferase: AK823_06620.
7) 5-O-(1-Carboxyvinyl)-3-phosphoshikimate => Chorismate. 5-O-(1-Carboxyvinyl)-3-phosphoshikimate <=> Chorismate + Orthophosphate (R01714, EC 4.2.3.5). Catalysed by chorismate synthase: AK823_08250.

## Tyrosine biosynthesis, chorismate => HPP => tyrosine (module M00025, partly present)
1) Chorismate <=> Prephenate. Reaction R01715 (AK823_06610), as in step 1 of module M00024.
2) Prephenate <=> 3-(4-Hydroxyphenyl)pyruvate. Prephenate + NAD+ <=> 3-(4-Hydroxyphenyl)pyruvate + CO2 + NADH + H+ (R01728, EC 1.3.1.12). Catalysed by cyclohexadieny/prephenate dehydrogenase / 3-phosphoshikimate 1-carboxyvinyltransferase: AK823_06620.
3) 3-(4-Hydroxyphenyl)pyruvate <=> L-Tyrosine. L-Tyrosine + 2-Oxoglutarate <=> 3-(4-Hydroxyphenyl)pyruvate + L-Glutamate (R00734, EC 2.6.1.1, 2.6.1.57, 2.6.1.9). Catalysed by aspartate aminotransferase: AK823_09515; histidinol-phosphate aminotransferase: AK823_06615, AK823_09455, AK823_09460, AK823_12055; aromatic-amino-acid transaminase: AK823_05080.

## Further reactions
L-Arogenate => L-Phenylalanine. L-Arogenate <=> L-Phenylalanine + H2O + CO2 (R00691, EC 4.2.1.51). Catalysed by chorismate mutase / prephenate dehydratase: AK823_06610.
Indoleglycerol phosphate <=> Indole. Indoleglycerol phosphate <=> Indole + D-Glyceraldehyde 3-phosphate (R02340, EC 4.2.1.20). Catalysed by tryptophan synthase alpha chain: AK823_02805; tryptophan synthase beta chain: AK823_01185, AK823_02795.
Indole => L-Tryptophan. L-Serine + Indole <=> L-Tryptophan + H2O (R00674, EC 4.2.1.20). Catalysed by tryptophan synthase alpha chain: AK823_02805; tryptophan synthase beta chain: AK823_01185, AK823_02795.
L-Phenylalanine => L-Tyrosine. Tetrahydrobiopterin + L-Phenylalanine + Oxygen <=> Dihydrobiopterin + L-Tyrosine + H2O (R01795, EC 1.14.16.1). Catalysed by phenylalanine-4-hydroxylase: AK823_05095.

## Modules complete in this genome
Tryptophan biosynthesis, chorismate => tryptophan (M00023)
Phenylalanine biosynthesis, chorismate => phenylpyruvate => phenylalanine (M00024)
Tyrosine biosynthesis, chorismate => arogenate => tyrosine (M00040)
